MGYG000316505.gff (ParkinsonLab/ChickenGIT_modeling): acyl-[acyl-carrier protein] thioesterase pathway
Organism: an organism or community that the file does not name
6 reactions and 1 gene.

- H2O + Dodecanoyl-ACP -> H+ + ACP + ddca in the cytosol. Dodecanoyl-[acyl-carrier-protein] hydrolase (EC 3.1.2.21), encoded by MGYG000316505_17_37014_34612. KEGG R04014; MetaNetX MNXR108591.
- H2O + Decanoyl-ACP -> H+ + ACP + Decanoate in the cytosol. fatty-acyl-ACP hydrolase (EC 3.1.2.14), no gene assigned. KEGG R08158; MetaNetX MNXR111735.
- H2O + Myristoyl-ACP -> H+ + ACP + Myristic acid in the cytosol. fatty-acyl-ACP hydrolase (EC 3.1.2.14), no gene assigned. KEGG R08159; MetaNetX MNXR111736.
- H2O + Octanoyl-ACP -> H+ + ACP + octanoate in the cytosol. fatty-acyl-ACP hydrolase (EC 3.1.2.14), no gene assigned. KEGG R08157; MetaNetX MNXR111734.
- H2O + Octadecanoyl-ACP -> H+ + ACP + ocdca in the cytosol. fatty-acyl-ACP hydrolase (EC 3.1.2.14), no gene assigned.
- H2O + Stearoyl-[acyl-carrier protein] -> H+ + ACP + ocdca in the cytosol. RXN-9548 (EC 3.1.2.14), no gene assigned.